Alcanivorax-pacificus (paromita98/RECONSTRUCTION-OF-GENOME-SCALE-METABOLIC-MODEL): THIAZOLE-SYN-GS1
Organism: Isoalcanivorax pacificus
4 reactions and 4 genes.

1. 1-Deoxy-D-xylulose-5-phosphate pyruvate-lyase (carboxylating) (rxn03909_c0), EC 2.2.1.7, 4.1.3.37
   H+ + Pyruvate + Glyceraldehyde3-phosphate → CO2 + 1-deoxy-D-xylulose5-phosphate  (cytosol)
   Genes: NZ_CP004387_1_3491152_3493035

2. thiazole synthase (rxn27289_c0), EC 2.8.1.10
   1-deoxy-D-xylulose5-phosphate + Iminoglycine + C-terminal Gly-NH-CH(2)-C(O)SH residue → 2 H2O + (2R,5Z)-4-methyl-5-[2-(phosphonatooxy)ethylidene]-2,5-dihydro-1,3-thiazole-2-carboxylate + C-terminal Gly-Gly residue  (cytosol)
   Genes: NZ_CP004387_1_148079_148837

3. RXN-9787 (rxn25837_c0), EC 2.8.1.7
   L-Cysteine + a [ThiI sulfur-carrier protein]-L-cysteine → L-Alanine + a ThiI persulfide  (cytosol)
   Genes: NZ_CP004387_1_777399_778535 or NZ_CP004387_1_790445_789246

4. RXN-9788 (rxn25838_c0), EC 2.8.1.7
   2 Reducedferredoxin + a ThiI persulfide + Adenylated-ThiS-Proteins → AMP + 2 Oxidizedferredoxin + a [ThiI sulfur-carrier protein]-L-cysteine + C-terminal Gly-NH-CH(2)-C(O)SH residue  (cytosol)
   Genes: NZ_CP004387_1_777399_778535 or NZ_CP004387_1_790445_789246